AGORA2 Bacillus atrophaeus BACI051 E: Alanine and aspartate metabolism
Organism: Bacillus atrophaeus BACI051 E
14 reactions and 24 genes.

1. Alanine glyoxylate aminotransferase (irreversible), EC 2.6.1.44
   L-alanine + glyoxylate -> Glycine + Pyruvate  (cytosol)
   Genes: BAC51E_RS18710 and BAC51E_RS18710

2. ala-L[c]:3-oxopropanoate aminotransferase, EC 2.6.1.18
   2-methyl-3-oxopropanoate + L-alanine <-> (S)-3-aminoisobutyric acid + Pyruvate  (cytosol)
   Genes: WP_003327785.1

3. L-alanine dehydrogenase, EC 1.4.1.1
   L-alanine + Water + Nicotinamide adenine dinucleotide -> proton + Nicotinamide adenine dinucleotide - reduced + Ammonium + Pyruvate  (cytosol)
   Genes: 882455.3.2336.peg

4. Alanine Racemase, EC 5.1.1.1
   L-alanine <-> D-alanine  (cytosol)
   Genes: 882455.3.936.peg or 882455.3.3815.peg

5. D-alanine--D-alanine ligase (EC 6.3.2.4)
   2 D-alanine + ATP -> ADP + D-Alanyl-D-alanine + proton + hydrogenphosphate  (cytosol)

6. D-Amino acid dehydrogenase, EC 1.4.99.1
   D-alanine + Flavin adenine dinucleotide oxidized + Water -> Flavin adenine dinucleotide reduced + Ammonium + Pyruvate  (cytosol)
   Genes: BAC51E_RS16090 or BAC51E_RS18775

7. D-Aspartate:2-oxoglutarate aminotransferase
   4-hydroxy-2-oxoglutarate(2-) + D-aspartate <-> erythro-4-hydroxy-L-glutamate(1-) + Oxaloacetate  (cytosol)
   Genes: WP_003327785.1

8. Aspartate Transaminase, EC 2.6.1.1
   2-Oxoglutarate + L-aspartate <-> L-glutamate + Oxaloacetate  (cytosol)
   Genes: 882455.3.1066.peg or 882455.3.1977.peg or 882455.3.2062.peg or 882455.3.577.peg or 882455.3.745.peg or 882455.3.746.peg or 882455.3.862.peg or 882455.3.882.peg

9. N-Acetyl-L-Aspartate Amidohydrolase, EC 3.5.1.15
   N-acetyl-L-aspartate(2-) + Water -> Acetate + L-aspartate  (cytosol)
   Genes: BAC51E_RS11110

10. Argininosuccinate Synthase, EC 6.3.4.5
   L-aspartate + ATP + L-citrulline -> AMP + N(omega)-(L-Arginino)succinate + proton + Diphosphate  (cytosol)
   Genes: 882455.3.1091_23.peg

11. Argininosuccinate Lyase, EC 4.3.2.1
   N(omega)-(L-Arginino)succinate <-> L-arginine + Fumarate  (cytosol)
   Genes: 882455.3.1090_26.peg or 882455.3.272_25.peg

12. Asparagine Synthase (Glutamine-Hydrolysing), EC 6.3.5.4
   L-aspartate + ATP + L-glutamine + Water -> AMP + L-asparagine + L-glutamate + proton + Diphosphate  (cytosol)
   Genes: 882455.3.1218_12.peg or 882455.3.758_14.peg

13. L-Asparagine Amidohydrolase / Cyanoamino Acid Metabolism / Nitrogen Metabolism Ec:3.5.1.1 Ec:3.5.1.38
   L-asparagine + Water -> L-aspartate + Ammonium  (cytosol)
   Genes: 882455.3.2464_15.peg

14. L-aspartase, EC 4.3.1.1
   L-aspartate -> Fumarate + Ammonium  (cytosol)
   Genes: aspA [WP_003325560.1] or BAC51E_RS11870